# Phenylalanine, tyrosine and tryptophan biosynthesis - Plasmodium falciparum HB3
KEGG pathway pfh00400
Organism: Plasmodium falciparum HB3 (Eukaryotes > Protists > Alveolates > Apicomplexans)
Derived from the reference map by orthology, which does not show that the pathway is active here.
Class: Metabolism > Amino acid metabolism

Reactions:
  5-O-(1-Carboxyvinyl)-3-phosphoshikimate => Chorismate. 5-O-(1-Carboxyvinyl)-3-phosphoshikimate <=> Chorismate + Orthophosphate (R01714, EC 4.2.3.5). Catalysed by chorismate synthase: PFHG_01132.
  Phenylpyruvate <=> L-Phenylalanine. L-Phenylalanine + 2-Oxoglutarate <=> Phenylpyruvate + L-Glutamate (R00694, EC 2.6.1.1). Catalysed by aspartate aminotransferase, mitochondrial: PFHG_03625.
  3-(4-Hydroxyphenyl)pyruvate <=> L-Tyrosine. L-Tyrosine + 2-Oxoglutarate <=> 3-(4-Hydroxyphenyl)pyruvate + L-Glutamate (R00734, EC 2.6.1.1). Catalysed by aspartate aminotransferase, mitochondrial: PFHG_03625.
